One subsystem of output_orthofinder_from_sf301 (PaulineGHG/aucomana), a genome-scale metabolic model of an organism or community that the file does not name: 20 reactions and 23 genes.

- a tRNAAla + ATP + L-alanine -> an L-alanyl-[tRNAAla] + diphosphate + AMP in the cytosol. alanyl-tRNA synthetase, encoded by ECIAI1_2788.
- a tRNAArg + L-arginine + ATP -> an L-arginyl-[tRNAArg] + diphosphate + AMP in the cytosol. arginine tRNA synthetase, encoded by ECIAI1_1963.
- tRNAAsn + ATP + L-asparagine -> an L-asparaginyl-[tRNAAsn] + diphosphate + AMP in the cytosol. asparagine tRNA synthetase, encoded by ECIAI1_0971.
- ATP + tRNAasp + L-aspartate -> an L-aspartyl-[tRNAasp] + diphosphate + AMP in the cytosol. aspartate tRNA synthetase, encoded by ECIAI1_1953.
- a tRNACys + ATP + L-cysteine -> an L-cysteinyl-[tRNACys] + diphosphate + AMP in the cytosol. cysteine tRNA synthetase, encoded by ECIAI1_0528.
- ATP + a tRNAglu + L-glutamate -> an L-glutamyl-[tRNAGlu] + diphosphate + AMP in the cytosol. glutamate tRNA synthetase, catalytic subunit, encoded by ECIAI1_2463.
- a tRNAGln + ATP + L-glutamine -> an L-glutaminyl-[tRNAGln] + diphosphate + AMP in the cytosol. glutamine tRNA synthetase, encoded by ECIAI1_0658.
- a tRNAGly + glycine + ATP -> a glycyl-[tRNAGly] + diphosphate + AMP in the cytosol. glycine tRNA synthetase, encoded by (ECIAI1_3723) or (ECIAI1_3724).
- a tRNAHis + ATP + L-histidine -> an L-histidyl-[tRNAHis] + diphosphate + AMP in the cytosol. histidine tRNA synthetase, encoded by ECIAI1_2566.
- a tRNAIle + L-isoleucine + ATP -> an L-isoleucyl-[tRNAIle] + diphosphate + AMP in the cytosol. isoleucine tRNA synthetase, encoded by ECIAI1_0027.
- a tRNALeu + ATP + L-leucine -> an L-leucyl-[tRNALeu] + diphosphate + AMP in the cytosol. leucine tRNA synthetase, encoded by ECIAI1_0626.
- L-lysine + ATP + a tRNALys -> an L-lysyl-[tRNALys] + diphosphate + AMP in the cytosol. lysine tRNA synthetase, encoded by (ECIAI1_4392) or (ECIAI1_3009).
- elongator tRNAMet + ATP + L-methionine -> an L-methionyl-[elongator tRNAMet] + diphosphate + AMP in the cytosol. methionine tRNA synthetase, encoded by ECIAI1_2189.
- ATP + a tRNAPhe + L-phenylalanine -> an L-phenylalanyl-[tRNAPhe] + diphosphate + AMP in the cytosol. phenylalanine tRNA synthetase, encoded by (ECIAI1_1770) or (ECIAI1_1769).
- a tRNAPro + L-proline + ATP -> an L-prolyl-[tRNAPro] + diphosphate + AMP in the cytosol. proline tRNA synthetase, encoded by ECIAI1_0196.
- a tRNAser + L-serine + ATP -> an L-seryl-[tRNAser] + diphosphate + AMP in the cytosol. serine tRNA synthetase, encoded by ECIAI1_0933.
- a tRNAThr + L-threonine + ATP -> an L-threonyl-[tRNAThr] + diphosphate + AMP in the cytosol. threonine tRNA synthetase, encoded by ECIAI1_1775.
- a tRNATrp + ATP + L-tryptophan -> AMP + diphosphate + an L-tryptophanyl-[tRNATrp] in the cytosol. tryptophan tRNA synthetase, encoded by ECIAI1_3522.
- a tRNATyr + L-tyrosine + ATP -> an L-tyrosyl-[tRNATyr] + diphosphate + AMP in the cytosol. tyrosine tRNA synthetase, encoded by ECIAI1_1689.
- a tRNAVal + L-valine + ATP -> an L-valyl-[tRNAVal] + diphosphate + AMP in the cytosol. valine tRNA synthetase, encoded by ECIAI1_4489.

Genes: ECIAI1_2788, ECIAI1_1963, ECIAI1_0971, ECIAI1_1953, ECIAI1_0528, ECIAI1_2463, ECIAI1_0658, ECIAI1_3723, ECIAI1_3724, ECIAI1_2566, ECIAI1_0027, ECIAI1_0626, ECIAI1_4392, ECIAI1_3009, ECIAI1_2189, ECIAI1_1770, ECIAI1_1769, ECIAI1_0196, ECIAI1_0933, ECIAI1_1775, ECIAI1_3522, ECIAI1_1689, ECIAI1_4489

Subsystem: tRNA charging